Model Exported from COBRA Toolbox (emilpaulitz/PCM): Nicotinate and nicotinamide metabolism
Organism: an organism or community that the file does not name
12 reactions and 43 genes.

reaction | equation | compartment | EC | gene rule | PMID
R00481: L-aspartate:oxygen oxidoreductase | O2, oxygen + Aspartate -> Hydrogen peroxide + iminoaspartate | chloroplast | 1.4.3.16 | ATBla_1_5G22680 | -
R00112: NADPH:NAD+ oxidoreductase | NAD+ + NADPH <-> NADH + NADP+ | chloroplast | 1.6.1.1, 1.6.1.2, 1.6.1.3 | - | -
R00103: NAD+ phosphohydrolase | H2O, water + NAD+ -> Adenosine 5-monophosphate + 2 H+, proton + Nicotinamide D-ribonucleotide | chloroplast | 3.6.1.22, 3.6.1.9 | At5g20070 | -
R01268: nicotinamide amidohydrolase | H2O, water + H+, proton + Nicotinamide -> Ammonia + Nicotinate | chloroplast | 3.5.1.19 | GRMZM2G022192_T01.CDS or GRMZM5G819320_T01.CDS or GRMZM2G022192_T03.CDS or GRMZM5G819320_T02.CDS or GRMZM2G022192_T02.CDS or GRMZM2G443495_T02.CDS or GRMZM2G053466_T07.CDS or GRMZM2G169087_T01.CDS or GRMZM2G117614_T01.CDS or GRMZM2G053466_T08.CDS or GRMZM2G117614_T04.CDS or GRMZM2G111309_T01.CDS or GRMZM2G053466_T04.CDS or GRMZM2G443495_T04.CDS or GRMZM2G443495_T05.CDS or GRMZM2G159542_T02.CDS or GRMZM2G117614_T03.CDS or GRMZM2G443495_T01.CDS or GRMZM2G053466_T03.CDS or GRMZM2G159542_T01.CDS or GRMZM2G053466_T01.CDS or GRMZM2G053466_T02.CDS or GRMZM2G103825_T01.CDS or GRMZM2G023023_T01.CDS or GRMZM2G053466_T06.CDS or GRMZM2G443495_T03.CDS or GRMZM2G117614_T02.CDS or GRMZM2G053466_T05.CDS | -
R01724: 5-phospho-alpha-D-ribose 1-diphosphate:nicotinate ligase (ADP, diphosphate-forming) | H2O, water + Adenosine 5-triphosphate + 5-Phosphoribosyl 1-pyrophosphate + Nicotinate -> Adenosine 5-diphosphate + Orthophosphate + Diphosphate, Pyrophosphate + H+, proton + Nicotinic acid ribonucleotide | chloroplast | 6.3.4.21 | Potri.007G045400 or Potri.005G139800 | -
R00137: ATP:nicotinamide-nucleotide adenylyltransferase | Adenosine 5-triphosphate + H+, proton + Nicotinamide D-ribonucleotide -> NAD+ + Diphosphate, Pyrophosphate | chloroplast | 2.7.7.1, 2.7.7.18 | unknown gene | -
R03005: ATP:nicotinamide-nucleotide adenylyltransferase | Adenosine 5-triphosphate + H+, proton + Nicotinic acid ribonucleotide -> Diphosphate, Pyrophosphate + Deamino-NAD+ | chloroplast | 2.7.7.1, 2.7.7.18 | Potri.005G032300 or Potri.013G021900 or Potri.T047200 | -
R03004: deamino-NAD+ nucleotidohydrolase | H2O, water + Deamino-NAD+ -> Adenosine 5-monophosphate + 2 H+, proton + Nicotinic acid ribonucleotide | chloroplast | 3.6.1.22, 3.6.1.9 | At5g20070 | -
R00189: deamido-NAD+:ammonia ligase (AMP-forming) | Adenosine 5-triphosphate + Ammonia + Deamino-NAD+ -> NAD+ + Diphosphate, Pyrophosphate + Adenosine 5-monophosphate + H+, proton | chloroplast | 6.3.1.5, 6.3.5.1 | unknown gene | -
R00257: deamido-NAD+:L-glutamine amido-ligase (AMP-forming) | H2O, water + Adenosine 5-triphosphate + Glutamine + Deamino-NAD+ -> NAD+ + Diphosphate, Pyrophosphate + Adenosine 5-monophosphate + Glutamate + H+, proton | chloroplast | 6.3.5.1 | Potri.003G143700 or Potri.001G087400 | -
R00118: NADP+ 2'-phosphohydrolase | H2O, water + NADP+ -> NAD+ + Orthophosphate | chloroplast | 3.1.3.108 | GRMZM5G839422_T01.CDS or GRMZM2G110063_T01.CDS or GRMZM2G110063_T02.CDS | -
R00713: succinate-semialdehyde:NAD+ oxidoreductase | H2O, water + NAD+ + Succinate semialdehyde -> NADH + H+, proton + Succinate | chloroplast | 1.2.1.16, 1.2.1.24 | Potri.016G102000 or Potri.010G174000 or Potri.008G081900 | -

Genes: ATBla_1_5G22680, At5g20070, GRMZM5G839422_T01.CDS, GRMZM2G110063_T01.CDS, GRMZM2G110063_T02.CDS, GRMZM2G022192_T01.CDS, GRMZM5G819320_T01.CDS, GRMZM2G022192_T03.CDS, GRMZM5G819320_T02.CDS, GRMZM2G022192_T02.CDS, GRMZM2G443495_T02.CDS, GRMZM2G053466_T07.CDS, GRMZM2G169087_T01.CDS, GRMZM2G117614_T01.CDS, GRMZM2G053466_T08.CDS, GRMZM2G117614_T04.CDS, GRMZM2G111309_T01.CDS, GRMZM2G053466_T04.CDS, GRMZM2G443495_T04.CDS, GRMZM2G443495_T05.CDS, GRMZM2G159542_T02.CDS, GRMZM2G117614_T03.CDS, GRMZM2G443495_T01.CDS, GRMZM2G053466_T03.CDS, GRMZM2G159542_T01.CDS, GRMZM2G053466_T01.CDS, GRMZM2G053466_T02.CDS, GRMZM2G103825_T01.CDS, GRMZM2G023023_T01.CDS, GRMZM2G053466_T06.CDS, GRMZM2G443495_T03.CDS, GRMZM2G117614_T02.CDS, GRMZM2G053466_T05.CDS, Potri.016G102000, Potri.010G174000, Potri.008G081900, Potri.003G143700, Potri.001G087400, Potri.007G045400, Potri.005G139800, Potri.005G032300, Potri.013G021900, Potri.T047200